SRR9206296.asm1 (Gibbons-Lab/2021_microbiome_course_data): Alanine and Aspartate Metabolism
Organism: an organism or community that the file does not name
9 reactions and 10 genes.
The model file names no subsystems; reactions are grouped by the subsystem or pathway that their identifiers have in BiGG, VMH, KEGG or MetaCyc, so a group may be only a fragment of its pathway.

1. Alanine racemase (ALAR), EC 5.1.1.1
   L-Alanine <=> D-Alanine  (cytosol)
   Genes: k141_22_168 or k141_55_40

2. L-alanine transaminase (ALATA_L), EC 2.6.1.2
   2-Oxoglutarate + L-Alanine <=> L-Glutamate + Pyruvate  (cytosol)
   Genes: k141_2_157

3. Aspartate transaminase (ASPTA), EC 2.6.1.1
   2-Oxoglutarate + L-Aspartate <=> L-Glutamate + Oxaloacetate  (cytosol)
   Genes: k141_2_157 or k141_31_24 or k141_31_40

4. L-asparaginase (ASNNpp), EC 3.5.1.1, 3.5.1.38, 3.5.5.4
   L-Asparagine + H2O => L-Aspartate + Ammonium  (periplasm)
   Genes: k141_64_115

5. L-asparaginase (ASNN), EC 3.5.1.1, 3.5.1.38, 3.5.5.4
   L-Asparagine + H2O => L-Aspartate + Ammonium  (cytosol)
   Genes: k141_57_44 or k141_64_115

6. Asparagine synthase (glutamine-hydrolysing) (ASNS1), EC 6.3.5.4
   L-Aspartate + ATP + L-Glutamine + H2O => AMP + L-Asparagine + L-Glutamate + H+ + Diphosphate  (cytosol)
   Genes: k141_33_35 or k141_57_44

7. Asparagine synthetase (ASNS2), EC 6.3.1.1, 6.3.5.4
   L-Aspartate + ATP + Ammonium => AMP + L-Asparagine + H+ + Diphosphate  (cytosol)
   Genes: k141_33_35

8. L-aspartate oxidase (ASPO1), EC 1.4.3.16, 1.4.3.2
   L-Aspartate + H2O + O2 => Hydrogen peroxide + Ammonium + Oxaloacetate  (cytosol)
   Genes: k141_50_296

9. L-aspartase (ASPT), EC 4.3.1.1
   L-Aspartate => Fumarate + Ammonium  (cytosol)
   Genes: k141_22_176

Genes: k141_22_168, k141_55_40, k141_2_157, k141_57_44, k141_64_115, k141_33_35, k141_50_296, k141_22_176, k141_31_24, k141_31_40